# Exopolysaccharide biosynthesis - Gordonia sp. PS3
KEGG pathway gop00543
Organism: Gordonia sp. PS3 (Prokaryotes > Bacteria > Actinomycetota > Gordonia)
Projected from a reference pathway through KEGG orthologs, so not all of it need apply to this organism.
Only part of this genome's gene assignments is listed here.
Class: Metabolism > Glycan biosynthesis and metabolism

Extracellular polysaccharides or exopolysaccharides (EPS) are diverse macromolecules synthesized by microorganisms and secreted into the surrounding environment. Major parts of biofilms for bacterial communities are formed by exopolysaccharides, such as colonic acid, alginate, Psl polysaccharide, poly-N-acetyl-glucosamine and vibrio polysaccharide. Other examples of EPSs include amylovoran and stewartan in plant-pathogenic bacteria, as well as industrially used xanthan.

## Genes
  cysE (ACE11G_12610): (GenBank) serine O-acetyltransferase [K00640; EC 2.3.1.30]
  ACE11G_11680: glycosyltransferase family 4 protein [K02851; EC 2.7.8.33, 2.7.8.35]
